D-Alanine metabolism in Clostridium difficile (strain R20291)
Subsystem of Path2Models BMID000000141894, a genome-scale metabolic model of Clostridium difficile (strain R20291). It holds 3 reactions and 10 genes.
The model assigns no subsystems; reactions are grouped by the KEGG pathway of their KEGG reaction, so a group may be only a fragment of its pathway. Arrows are two-way because the pipeline did not curate directions.

1. D-alanine:D-alanine ligase (ADP-forming), EC 6.3.2.4
   H(+) + D-alanyl-D-alanine + ADP + phosphate ⇌ 2 D-alanine zwitterion + ATP  (intracellular)
   Genes: CDR20291_1255 or MetaCyc_GJP4_1335_MONOMER

2. alanine racemase, EC 5.1.1.1
   D-alanine zwitterion ⇌ L-alanine zwitterion  (intracellular)
   Genes: CDR20291_3299 or MetaCyc_GJP4_1606_MONOMER or MetaCyc_GJP4_2584_MONOMER or MetaCyc_GJP4_3383_MONOMER

3. D-Alanine:poly(ribitol phosphate) ligase (AMP-forming), EC 6.1.1.13
   H(+) + diphosphate(3-) + AMP + O-D-alanyl-poly(ribitol phosphate) ⇌ D-alanine zwitterion + poly(ribitol phosphate) + ATP  (intracellular)
   Genes: CDR20291_2742 or CDR20291_2744 or MetaCyc_GJP4_2822_MONOMER or MetaCyc_GJP4_2824_MONOMER